hydrogen sulfide biosynthesis II (mammalian) in an organism or community that the file does not name
Subsystem of R_gnavus (DriesClose/Validation-PaRMMoSaHN), a genome-scale metabolic model of an organism or community that the file does not name. It holds 8 reactions and 3 genes.

1. L-homocysteine hydrogen-sulfide-lyase (deaminating; 2-oxobutanoate-forming) (rxn00949_c0), EC 4.4.1.2
   H2O + Homocysteine -> H+ + NH3 + 2-Oxobutyrate + H2S  (cytosol)
   Genes: BPNJPA_09045 or BPNJPA_14750

2. L-serine hydro-lyase (adding hydrogen sulfide, L-cysteine-forming) (rxn05909_c0), EC 4.2.1.22, 4.2.1.21
   H+ + L-Serine + H2S <-> H2O + L-Cysteine  (cytosol)
   Genes: BPNJPA_09560

3. L-Cysteine hydrogen-sulfide-lyase (deaminating; pyruvate-forming) (rxn00566_c0), EC 4.4.1.1, 4.2.1.15
   H2O + L-Cysteine -> H+ + Pyruvate + NH3 + H2S  (cytosol)
   Genes: BPNJPA_09045 or BPNJPA_14750

4. L-homocysteine hydrogen-sulfide-lyase (rxn14246_c0), EC 4.4.1.2
   Homocysteine <-> H+ + H2S + 2-Aminobut-2-enoate  (cytosol)
   Genes: BPNJPA_09045 or BPNJPA_14750

5. 2-Aminobut-2-enoate aminohydrolase (spontaneous) (rxn14167_c0), EC 4.4.1.2
   H2O + 2-Aminobut-2-enoate -> NH3 + 2-Oxobutyrate  (cytosol)
   Genes: BPNJPA_09045 or BPNJPA_14750

6. L-Serine hydro-lyase (adding homocysteine) (rxn00953_c0), EC 4.2.1.22, 4.2.1.21
   L-Serine + Homocysteine <-> H2O + Cystathionine  (cytosol)
   Genes: BPNJPA_09560

7. L-Serine hydro-lyase (adding homocysteine) (rxn03380_c0), EC 4.2.1.22, 4.2.1.21
   L-Serine + Selenohomocysteine <-> H2O + Selenocystathionine  (cytosol)
   Genes: BPNJPA_09560

8. L-serine hydro-lyase (adding homocysteine; L-cystathionine-forming) (rxn15167_c0), EC 4.2.1.22, 4.2.1.21
   L-Serine + Homocysteine <-> H2O + (2R)-2-azaniumyl-4-{[(2R)-2-azaniumyl-2-carboxylatoethyl]sulfanyl}butanoate  (cytosol)
   Genes: BPNJPA_09560

Genes: BPNJPA_09045, BPNJPA_14750, BPNJPA_09560